Purine catabolism in Bacillus mycoides CER074
Subsystem of AGORA2 Bacillus mycoides CER074, a genome-scale metabolic model of Bacillus mycoides CER074, version 2.01. It holds 16 reactions and 33 genes.

- 5-amino-1-(5-phospho-D-ribosyl)imidazole-4-carboxylate + H+ → 5-amino-1-(5-phospho-D-ribosyl)imidazole + CO2 in the cytosol. 5aizc decarboxylase (EC 4.1.1.21), encoded by (IEY_RS25555 and IEY_RS25550) or IEY_RS25550 or IEY_RS25555.
- 5-Hydroxyisourate + H2O ⇌ 5-Hydroxy-2-oxo-4-ureido-2,5-dihydro-1H-imidazole-5-carboxylate + H+ in the cytosol. 5-Hydroxyisourate amidohydrolase, encoded by IEY_RS08275 or WP_002129641.1 or WP_002088243.1.
- Adenosine + H2O → Adenine + D-ribose in the cytosol. adenosine hydrolase (EC 3.2.2.8), encoded by IEY_RS10270 or IEY_RS18205 or WP_002129879.1 or WP_002127811.1 or IEY_RS15875 or IEY_RS14470 or IEY_RS02235 or IEY_RS13420.
- 2-deoxyadenosine + phosphate ⇌ 2-Deoxy-D-ribose 1-phosphate + Adenine in the cytosol. Purine-Nucleoside Phosphorylase (Deoxyadenosine) (EC 2.4.2.1), encoded by (IEY_RS19960 or IEY_RS03100 or IEY_RS07280) or (WP_000110704.1 or WP_001078443.1).
- Deoxyguanosine + phosphate ⇌ 2-Deoxy-D-ribose 1-phosphate + Guanine in the cytosol. Purine-Nucleoside Phosphorylase (Deoxyguanosine) (EC 2.4.2.1, 2.4.2.4), encoded by (IEY_RS07280 or IEY_RS03100 or IEY_RS19960) or (WP_000110704.1 or WP_001078443.1).
- Deoxyinosine + phosphate ⇌ 2-Deoxy-D-ribose 1-phosphate + Hypoxanthine in the cytosol. Purine-Nucleoside Phosphorylase (Deoxyinosine) (EC 2.4.2.1, 2.4.2.4), encoded by (IEY_RS07280 or IEY_RS03100 or IEY_RS19960) or (WP_000110704.1 or WP_001078443.1).
- Inosine + phosphate ⇌ Hypoxanthine + alpha-D-Ribose 1-phosphate in the cytosol. Purine-Nucleoside Phosphorylase (Inosine) (EC 2.4.2.1, 2.4.2.15), encoded by (IEY_RS07280 or IEY_RS19960 or IEY_RS03100) or (WP_000110704.1 or WP_001078443.1) or WP_002034160.1.
- Nebularine + phosphate ⇌ Purine + alpha-D-Ribose 1-phosphate in the cytosol. Purine nucleoside:orthophosphate ribosyltransferase, encoded by WP_000110704.1 or WP_001078443.1.
- Guanosine + phosphate ⇌ Guanine + alpha-D-Ribose 1-phosphate in the cytosol. Purine-Nucleoside Phosphorylase (Guanosine) (EC 2.4.2.1, 2.4.2.15), encoded by (IEY_RS03100 or IEY_RS19960 or IEY_RS07280) or (WP_001078443.1 or WP_000110704.1) or WP_002034160.1.
- phosphate + Urate-3-ribonucleoside ⇌ alpha-D-Ribose 1-phosphate + Urate in the cytosol. Urate-3-ribonucleoside:orthophosphate D-ribosyltransferase, encoded by WP_002126836.1 or WP_002067030.1 or IEY_RS07285 or IEY_RS18160.
- allantoate + H2O ⇌ (-)-Ureidoglycolate + Urea in the cytosol. Allantoate amidinohydrolase (EC 3.5.3.4), encoded by WP_002128542.1.
- H2O + Ureidoglycine ⇌ Ammonium + (-)-Ureidoglycolate in the cytosol. Ureidoglycine aminohydrolase (EC 3.5.3.26), encoded by WP_002128429.1 or IEY_RS27345 or WP_002128422.1.
- H2O + IMP → Inosine + phosphate in the cytosol. 5-Nucleotidase (IMP) (EC 3.1.3.5, 3.1.3.99), encoded by IEY_RS07210.
- 5-Ureido-4-imidazole carboxylate + H2O + 2 H+ ⇌ 4-Amino-5-imidazolecarboxylic acid + CO2 + Ammonium in the cytosol. 5-Ureido-4-imidazole carboxylate hydrolase, encoded by IEY_RS27345 or WP_002128429.1 or WP_002128422.1.
- 5-Phospho-alpha-D-ribose 1-diphosphate + Xanthine → Diphosphate + Xanthosine 5-phosphate in the cytosol. xanthine phosphoribosyltransferase (EC 2.4.2.22, 2.4.2.8), encoded by (IEY_RS00080 or IEY_RS03685) or (IEY_RS19455 or WP_002126496.1).
- H2O + O2 + Xanthine → Hydrogen peroxide + Urate in the cytosol. Xanthine:Oxygen Oxidoreductase (EC 1.17.3.2), encoded by WP_002128496.1.

Genes: IEY_RS25555, IEY_RS25550, IEY_RS08275, WP_002129641.1, WP_002088243.1, IEY_RS10270, IEY_RS18205, WP_002129879.1, WP_002127811.1, IEY_RS15875, IEY_RS14470, IEY_RS02235, IEY_RS13420, WP_002128542.1, IEY_RS07210, WP_000110704.1, WP_001078443.1, IEY_RS19960, IEY_RS03100, IEY_RS07280, WP_002034160.1, IEY_RS27345, WP_002128429.1, WP_002128422.1, WP_002126836.1, WP_002067030.1, IEY_RS07285, IEY_RS18160, IEY_RS00080, IEY_RS03685, IEY_RS19455, WP_002126496.1, WP_002128496.1